Pathway: Viral life cycle - HIV-1 - Salmonella enterica subsp. enterica serovar Enteritidis EC20090531
KEGG pathway senq03250
Organism: Salmonella enterica subsp. enterica serovar Enteritidis EC20090531 (Prokaryotes > Bacteria > Enterobacteria > Salmonella)
Projected from a reference pathway through KEGG orthologs, so not all of it need apply to this organism.
Class: Genetic Information Processing > Information processing in viruses

## Genes
* AU40_18970: peptidylprolyl isomerase [K03767; EC 5.2.1.8]
